One subsystem of CHCC6086 (Chrats-Melkonian/mi_cheese), a genome-scale metabolic model of an organism or community that the file does not name: 14 reactions and 10 genes.
The model file names no subsystems; reactions are grouped by the subsystem or pathway that their identifiers have in BiGG, VMH, KEGG or MetaCyc, so a group may be only a fragment of its pathway.

- H+ + 2 Pyruvate -> (S)-2-Acetolactate + CO2 in the cytosol. Acetolactate synthase (EC 2.2.1.6), encoded by CHCC6086_ID_11_134 or CHCC6086_ID_11_165 or (CHCC6086_ID_11_165 and CHCC6086_ID_11_166).
- (R)-2,3-Dihydroxy-3-methylbutanoate + NADP+ <-> (S)-2-Acetolactate + H+ + NADPH in the cytosol. Ketol-acid reductoisomerase (2,3-dihydroxy-3-methylbutanoate) (EC 1.1.1.86), encoded by CHCC6086_ID_11_167.
- 2-Oxoglutarate + L-Isoleucine <-> (S)-3-Methyl-2-oxopentanoate + L-Glutamate in the cytosol. Isoleucine transaminase (EC 2.6.1.42), encoded by CHCC6086_ID_11_284.
- 2-Oxoglutarate + L-Leucine <-> 4-Methyl-2-oxopentanoate + L-Glutamate in the cytosol. Leucine transaminase (EC 2.6.1.67), encoded by CHCC6086_ID_11_284.
- 2-Oxoglutarate + L-Valine <-> 3-Methyl-2-oxobutanoate + L-Glutamate in the cytosol. Valine transaminase (EC 2.6.1.6), encoded by CHCC6086_ID_11_284.
- 3-Methyl-2-oxobutanoate + Acetyl-CoA + H2O -> 3-Carboxy-3-hydroxy-4-methylpentanoate + CoA + H+ in the cytosol. 2-isopropylmalate synthase (EC 2.3.3.13), encoded by CHCC6086_ID_11_159.
- 2-Isopropylmaleate + H2O <-> 3-Carboxy-3-hydroxy-4-methylpentanoate in the cytosol. 2-isopropylmalate hydratase (EC 4.2.1.33), encoded by CHCC6086_ID_11_161 and CHCC6086_ID_11_162.
- 3-Carboxy-2-hydroxy-4-methylpentanoate + NAD+ -> 3-Carboxy-4-methyl-2-oxopentanoate + H+ + NADH in the cytosol. 3-isopropylmalate dehydrogenase (EC 1.1.1.85), encoded by CHCC6086_ID_11_160.
- 3-Carboxy-4-methyl-2-oxopentanoate + H+ -> 4-Methyl-2-oxopentanoate + CO2 in the cytosol. 2-Oxo-4-methyl-3-carboxypentanoate decarboxylation (EC 1.1.1.85), encoded by CHCC6086_ID_11_160 (can also be spontaneous).
- 3-Carboxy-2-hydroxy-4-methylpentanoate <-> 2-Isopropylmaleate + H2O in the cytosol. 3-isopropylmalate dehydratase (EC 4.2.1.33), encoded by CHCC6086_ID_11_161 and CHCC6086_ID_11_162.
- L-Threonine -> 2-Oxobutanoate + Ammonium in the cytosol. L-threonine deaminase (EC 4.3.1.19), encoded by CHCC6086_ID_11_168.
- 2-Oxobutanoate + H+ + Pyruvate -> (S)-2-Aceto-2-hydroxybutanoate + CO2 in the cytosol. 2-aceto-2-hydroxybutanoate synthase (EC 2.2.1.6), encoded by CHCC6086_ID_11_134 or CHCC6086_ID_11_165 or (CHCC6086_ID_11_165 and CHCC6086_ID_11_166).
- (S)-2-Aceto-2-hydroxybutanoate + H+ + NADPH <-> (R)-2,3-Dihydroxy-3-methylpentanoate + NADP+ in the cytosol. Ketol-acid reductoisomerase (2-Acetolactate) (EC 1.1.1.86), encoded by CHCC6086_ID_11_167.
- (R)-2,3-Dihydroxy-3-methylbutanoate -> 3-Methyl-2-oxobutanoate + H2O in the cytosol. Dihydroxy-acid dehydratase (2,3-dihydroxy-3-methylbutanoate) (EC 4.2.1.9), no gene assigned.

Genes: CHCC6086_ID_11_134, CHCC6086_ID_11_165, CHCC6086_ID_11_166, CHCC6086_ID_11_284, CHCC6086_ID_11_160, CHCC6086_ID_11_161, CHCC6086_ID_11_162, CHCC6086_ID_11_159, CHCC6086_ID_11_167, CHCC6086_ID_11_168

Subsystem: Valine, leucine, and isoleucine metabolism